AGORA2 Escherichia coli EC1862: Methionine and cysteine metabolism
Organism: Escherichia coli EC1862
30 reactions and 42 genes.

1. homoserine O-succinyltransferase, EC 2.3.1.46
   L-homoserine + Succinyl-CoA => CoA + O-Succinyl-L-homoserine  (cytosol)
   Genes: 1005547.3.4770.peg

2. O-succinylhomoserine lyase reversible, EC 4.2.99.9
   L-cysteine + O-Succinyl-L-homoserine <=> L-cystathionine + H+ + Succinate  (cytosol)
   Genes: WP_001301705.1 or BE33_RS02645

3. cystathionine b-lyase, EC 4.4.1.8
   L-cystathionine + H2O => L-homocysteine + Ammonium + Pyruvate  (cytosol)
   Genes: WP_001302355.1 or BE33_RS07420

4. Adenosylhomocysteinase, EC 3.3.1.1
   S-Adenosyl-L-homocysteine + H2O <=> Adenosine + L-homocysteine  (cytosol)
   Genes: WP_000891621.1

5. Cystathionine Beta-Synthase, EC 4.2.1.22
   L-homocysteine + L-serine => L-cystathionine + H2O  (cytosol)
   Genes: 1005547.3.3099_5.peg or 1005547.3.3106_7.peg

6. Methionine Synthase, EC 2.1.1.13
   5-Methyltetrahydrofolate + L-homocysteine => H+ + L-methionine + 5,6,7,8-Tetrahydrofolate  (cytosol)
   Genes: 1005547.3.4776.peg

7. Methionine Adenosyltransferase, EC 2.5.1.6
   ATP + H2O + L-methionine => S-Adenosyl-L-methionine + phosphate + Diphosphate  (cytosol)
   Genes: BE33_RS07760 or BE33_RS32565

8. Methyltransferase, EC 2.1.1.-
   5 Methyltetrahydropteroyltri L glutamate + S-Adenosyl-L-homocysteine + H+ <=> S-Adenosyl-L-methionine + Tetrahydropteroyltri L glutamate  (cytosol)
   Genes: BE33_RS03190 or WP_000153906.1

9. S-adenosyl-L-methionine:(S)-coclaurine-N-methyltransferase
   S-Adenosyl-L-methionine + (S)-Coclaurine <=> S-Adenosyl-L-homocysteine + H+ + (S)-N-Methylcoclaurine  (cytosol)
   Genes: WP_001286577.1 or BE33_RS15955

10. S-adenosylhomocysteine nucleosidase reversible, EC 3.2.2.9
   S-Adenosyl-L-homocysteine + H2O <=> Adenine + S-Ribosyl-L-homocysteine  (cytosol)
   Genes: BE33_RS24295 and BE33_RS24295

11. S-ribosylhomocysteine cleavage enzyme, EC 4.4.1.21
   S-Ribosyl-L-homocysteine => 4,5-dihydroxy-2,3-pentanedione + L-homocysteine  (cytosol)
   Genes: BE33_RS09060 or WP_001130215.1

12. 5 methyltetrahydropteroyltriglutamate homocysteine S methyltransferase, EC 2.1.1.14
   5 Methyltetrahydropteroyltri L glutamate + L-homocysteine => L-methionine + Tetrahydropteroyltri L glutamate  (cytosol)
   Genes: 1005547.3.4585_18.peg

13. methionine g lyase, EC 4.4.1.11
   H2O + L-methionine => 2-Oxobutanoate + Methanethiol + Ammonium  (cytosol)
   Genes: BE33_RS13640

14. O-succinylhomoserine lyase (elimination), reversible, EC 4.2.99.9
   H2O + O-Succinyl-L-homoserine <=> 2-Oxobutanoate + H+ + Ammonium + Succinate  (cytosol)
   Genes: WP_001301705.1 or BE33_RS02645

15. L-methionine methanethiol-lyase
   L-methionine <=> 2-Aminobut-2-enoate + Methanethiol  (cytosol)
   Genes: BE33_RS13640

16. L-methionine-S-oxide reductase, reversible, EC 1.8.4.13, 1.8.4.14
   L-Methionine Sulfoxide + Reduced thioredoxin <=> H2O + L-methionine + Oxidized thioredoxin  (cytosol)
   Genes: BE33_RS01190

17. cysteine synthase (Thiosulfate), EC 2.5.1.47
   O-Acetyl-L-serine + Reduced thioredoxin + thiosulfate(2-) <=> Acetate + L-cysteine + H+ + Sulfite + Oxidized thioredoxin  (cytosol)
   Genes: BE33_RS10215

18. Cysteine Desulfhydrase, EC 4.4.1.1
   L-cysteine + H2O => Hydrogen sulfide + Ammonium + Pyruvate  (cytosol)
   Genes: BE33_RS07420 or WP_001302355.1

19. cysteine synthase, EC 2.5.1.47
   O-Acetyl-L-serine + Hydrogen sulfide => Acetate + L-cysteine + H+  (cytosol)
   Genes: 1005547.3.3099_5.peg or 1005547.3.3106_7.peg

20. Cysteine Transaminase, EC 2.6.1.1, 2.6.1.3
   2-Oxoglutarate + L-cysteine <=> L-glutamate + 3-mercaptopyruvate  (cytosol)
   Genes: WP_000612040.1

21. 2-keto-4-methylthiobutyrate transamination, EC 2.6.1.5, 2.6.1.57
   2-keto-4-methylthiobutyrate + L-glutamate => 2-Oxoglutarate + L-methionine  (cytosol)
   Genes: BE33_RS22080

22. 3-Mercaptopyruvate:Cyanide Sulfurtransferase, EC 2.8.1.2
   3-mercaptopyruvate + Sulfite => Pyruvate + thiosulfate(2-)  (cytosol)
   Genes: BE33_RS21030 or WP_000951221.1

23. 3-sulfolactate bisulfite-lyase
   3-Sulfolactate <=> H+ + Pyruvate + Sulfite  (cytosol)
   Genes: WP_001237796.1 or BE33_RS15165

24. 3-Mercaptolactate:NAD+ Oxidoreductase, EC 1.1.1.27
   3-Mercaptolactate + NAD+ <=> H+ + 3-mercaptopyruvate + NADH  (cytosol)
   Genes: BE33_RS04475

25. 3-Mercaptopyruvate Sulfurtransferase, EC 2.8.1.2
   hydrogen cyanide + 3-mercaptopyruvate => H+ + Pyruvate + thiocyanate  (cytosol)
   Genes: BE33_RS21030 or WP_000951221.1

26. O-Acetyl-L-homoserine succinate-lyase (adding cysteine), EC 2.5.1.48
   O-Acetyl-L-homoserine + L-cysteine => Acetate + L-cystathionine + H+  (cytosol)
   Genes: 1005547.3.4706.peg

27. S-adenosyl-L-methionine:S-adenosyl-L-methionine 3-amino-3-carboxypropyltransferase
   3 S-Adenosyl-L-methionine <=> 3 5-Methylthioadenosine + 4 H+ + Nicotianamine  (cytosol)
   Genes: BE33_RS10215

28. RE3009C
   Phosphoadenosine phosphosulfate + Reduced thioredoxin => 2 H+ + adenosine 3,5-bismonophosphate(4-) + Sulfite + Oxidized thioredoxin  (cytosol)
   Genes: (BE33_RS08705 and unknown gene) or (WP_000526515.1 or WP_000534648.1 or WP_000213028.1)

29. Serine acetyltransferase (EC 2.3.1.30)
   Acetyl-CoA + L-serine => O-Acetyl-L-serine + CoA  (cytosol)
   Genes: 1005547.3.2360_1.peg or 1005547.3.362_4.peg or 1005547.3.4331_1.peg

30. L-Serine Ammonia-Lyase Ec:4.3.1.17
   L-serine => Ammonium + Pyruvate  (cytosol)
   Genes: (WP_000622103.1 or WP_000624305.1) or ((BE33_RS06915 or BE33_RS14345 or BE33_RS08515) and (BE33_RS06915 or BE33_RS08515 or BE33_RS14345))

Genes: BE33_RS03190, WP_000153906.1, WP_000891621.1, BE33_RS24295, WP_001286577.1, BE33_RS15955, BE33_RS10215, BE33_RS07420, WP_001302355.1, 1005547.3.3099_5.peg, 1005547.3.3106_7.peg, WP_000612040.1, BE33_RS21030, WP_000951221.1, 1005547.3.4770.peg, BE33_RS04475, BE33_RS07760, BE33_RS32565, 1005547.3.4706.peg, BE33_RS13640, 1005547.3.4776.peg, BE33_RS01190, 1005547.3.4585_18.peg, BE33_RS08705, WP_000526515.1, WP_000534648.1, WP_000213028.1, BE33_RS09060, WP_001130215.1, 1005547.3.2360_1.peg, 1005547.3.362_4.peg, 1005547.3.4331_1.peg, WP_001301705.1, BE33_RS02645, WP_001237796.1, BE33_RS15165, BE33_RS22080, WP_000622103.1, WP_000624305.1, BE33_RS06915, BE33_RS14345, BE33_RS08515